One subsystem of target_model_Cluster22_nrps (kaist-sbml/gem), a genome-scale metabolic model of an organism or community that the file does not name: 7 reactions and 5 genes.

1. protein-N(pi)-phosphohistidine:arbutin 6-phosphotransferase
   Protein + alpha-Arbutin ⇌ arbutin 6-phosphate + Protein  (cytoplasm)
   Genes: SAP1_RS20335

2. protein-N(pi)-phosphohistidine:salicin 6-phosphotransferase
   salicin + Protein ⇌ Protein + Salicin 6-phosphate  (cytoplasm)
   Genes: SAP1_RS20335

3. protein-N(pi)-phosphohistidine:D-glucose 6-phosphotransferase
   Protein + D-Glucose ⇌ alpha-D-Glucose + Protein  (cytoplasm)
   Genes: SAP1_RS20335

4. alpha-D-Glucose 6-phosphate ketol-isomerase
   alpha-D-Glucose ⇌ beta-D-glucose 6-phosphate(2-)  (cytoplasm)
   Genes: SAP1_RS26110

5. beta-D-Glucose 6-phosphate ketol-isomerase
   beta-D-fructofuranose 6-phosphate(2-) ⇌ beta-D-glucose 6-phosphate(2-)  (cytoplasm)
   Genes: SAP1_RS26110

6. alpha-D-Glucose 6-phosphate ketol-isomerase
   beta-D-fructofuranose 6-phosphate(2-) ⇌ alpha-D-Glucose  (cytoplasm)
   Genes: SAP1_RS26110

7. D-glucose 1-epimerase
   beta-D-Glucose ⇌ alpha-D-glucose  (cytoplasm)
   Genes: SAP1_RS29890 or SAP1_RS29815 or SAP1_RS23435

Genes: SAP1_RS20335, SAP1_RS29890, SAP1_RS29815, SAP1_RS23435, SAP1_RS26110

Subsystem: Glycolysis / Gluconeogenesis